One subsystem of ATLASmodel_new (apachecolab/GEM-Generation-Pipeline), a genome-scale metabolic model of an organism or community that the file does not name: 36 reactions.
The model file names no subsystems; reactions are grouped by the subsystem or pathway that their identifiers have in BiGG, VMH, KEGG or MetaCyc, so a group may be only a fragment of its pathway.

1. R5678
   H2O + Oxygen + 3-Formylsalicylic acid ⇌ Hydrogen peroxide|H2O2|Oxydol| + 2-Hydroxyisophthalic acid

2. R131394
   2-Hydroxyisophthalic acid ⇌ CO2 + Salicylate

3. R1812
   H2O + NAD+|NAD|Nicotinamideadenine dinucleotide|DPN|Diphosphopyridinenucleotide|Nadide| + Salicylaldehyde ⇌ NADH|DPNH|Reducednicotinamide adenine dinucleotide| + H+ + Salicylate

4. R27
   NADH|DPNH|Reducednicotinamide adenine dinucleotide| + H+ + 1-Naphthaldehyde ⇌ NAD+|NAD|Nicotinamideadenine dinucleotide|DPN|Diphosphopyridinenucleotide|Nadide| + 1-Hydroxymethylnaphthalene

5. R15714
   NADH|DPNH|Reducednicotinamide adenine dinucleotide| + Oxygen + H+ + 1-Methylnaphthalene ⇌ H2O + NAD+|NAD|Nicotinamideadenine dinucleotide|DPN|Diphosphopyridinenucleotide|Nadide| + 1-Hydroxymethylnaphthalene

6. R1854
   H2O + NAD+|NAD|Nicotinamideadenine dinucleotide|DPN|Diphosphopyridinenucleotide|Nadide| + 3-Methylsalicylaldehyde ⇌ NADH|DPNH|Reducednicotinamide adenine dinucleotide| + H+ + 3-Methylsalicylate

7. R17187
   NADH|DPNH|Reducednicotinamide adenine dinucleotide| + Oxygen + H+ + 3-Methylsalicylate ⇌ H2O + NAD+|NAD|Nicotinamideadenine dinucleotide|DPN|Diphosphopyridinenucleotide|Nadide| + CO2 + 2,3-Dihydroxytoluene

8. R1855
   H2O + NAD+|NAD|Nicotinamideadenine dinucleotide|DPN|Diphosphopyridinenucleotide|Nadide| + 1-Naphthaldehyde ⇌ NADH|DPNH|Reducednicotinamide adenine dinucleotide| + H+ + 1-Naphthoic acid

9. R12612
   NADH|DPNH|Reducednicotinamide adenine dinucleotide| + Oxygen + H+ + 1-Naphthoic acid ⇌ NAD+|NAD|Nicotinamideadenine dinucleotide|DPN|Diphosphopyridinenucleotide|Nadide| + cis-1,2-Dihydroxy-1,2-dihydro-8-carboxynaphthalene

10. R1857
   H2O + NAD+|NAD|Nicotinamideadenine dinucleotide|DPN|Diphosphopyridinenucleotide|Nadide| + 2-Naphthaldehyde ⇌ NADH|DPNH|Reducednicotinamide adenine dinucleotide| + H+ + 2-Naphthoic acid

11. R127200
   CoA|CoenzymeA|CoA-SH| + 2-Naphthoic acid ⇌ H2O + 2-Naphthoyl-CoA

12. R27752
   CoA|CoenzymeA|CoA-SH| + Naphthyl-2-oxomethyl-succinyl-CoA ⇌ Succinyl-CoA + 2-Naphthoyl-CoA

13. R118287
   Succinyl-CoA + 2-Naphtylmethylsuccinic acid ⇌ Succinate + Naphthyl-2-methyl-succinyl-CoA

14. R1858
   H2O + NAD+|NAD|Nicotinamideadenine dinucleotide|DPN|Diphosphopyridinenucleotide|Nadide| + 4-Hydroxymethylsalicylaldehyde ⇌ NADH|DPNH|Reducednicotinamide adenine dinucleotide| + H+ + 4-Hydroxymethylsalicylate

15. R17192
   NADH|DPNH|Reducednicotinamide adenine dinucleotide| + Oxygen + H+ + 4-Hydroxymethylsalicylate ⇌ H2O + NAD+|NAD|Nicotinamideadenine dinucleotide|DPN|Diphosphopyridinenucleotide|Nadide| + CO2 + 4-Hydroxymethylcatechol

16. R5930
   NAD+|NAD|Nicotinamideadenine dinucleotide|DPN|Diphosphopyridinenucleotide|Nadide| + cis-1,2-Dihydroxy-1,2-dihydro-8-methylnaphthalene ⇌ NADH|DPNH|Reducednicotinamide adenine dinucleotide| + H+ + 1,2-Dihydroxy-8-methylnaphthalene

17. R5944
   NAD+|NAD|Nicotinamideadenine dinucleotide|DPN|Diphosphopyridinenucleotide|Nadide| + cis-1,2-Dihydroxy-1,2-dihydro-7-hydroxymethylnaphthalene ⇌ NADH|DPNH|Reducednicotinamide adenine dinucleotide| + H+ + 1,2-Dihydroxy-7-hydroxymethylnaphthalene

18. R6244
   NAD+|NAD|Nicotinamideadenine dinucleotide|DPN|Diphosphopyridinenucleotide|Nadide| + cis-1,2-Dihydronaphthalene-1,2-diol ⇌ NADH|DPNH|Reducednicotinamide adenine dinucleotide| + H+ + Naphthalene-1,2-diol

19. R11135
   Oxygen + Naphthalene-1,2-diol ⇌ 2-Hydroxychromene-2-carboxylate

20. R133568
   trans-o-Hydroxybenzylidenepyruvate ⇌ 2-Hydroxychromene-2-carboxylate

21. R12566
   NADH|DPNH|Reducednicotinamide adenine dinucleotide| + Oxygen + H+ + Naphthalene ⇌ NAD+|NAD|Nicotinamideadenine dinucleotide|DPN|Diphosphopyridinenucleotide|Nadide| + cis-1,2-Dihydronaphthalene-1,2-diol

22. R12611
   NADH|DPNH|Reducednicotinamide adenine dinucleotide| + Oxygen + H+ + 1-Methylnaphthalene ⇌ NAD+|NAD|Nicotinamideadenine dinucleotide|DPN|Diphosphopyridinenucleotide|Nadide| + cis-1,2-Dihydroxy-1,2-dihydro-8-methylnaphthalene

23. R12613
   NADH|DPNH|Reducednicotinamide adenine dinucleotide| + Oxygen + H+ + 2-Methylnaphthalene ⇌ NAD+|NAD|Nicotinamideadenine dinucleotide|DPN|Diphosphopyridinenucleotide|Nadide| + cis-1,2-Dihydroxy-1,2-dihydro-7-methylnaphthalene

24. R12614
   NADH|DPNH|Reducednicotinamide adenine dinucleotide| + Oxygen + H+ + (2-Naphthyl)methanol ⇌ NAD+|NAD|Nicotinamideadenine dinucleotide|DPN|Diphosphopyridinenucleotide|Nadide| + cis-1,2-Dihydroxy-1,2-dihydro-7-hydroxymethylnaphthalene

25. R16371
   NADH|DPNH|Reducednicotinamide adenine dinucleotide| + Oxygen + H+ + Salicylate ⇌ H2O + NAD+|NAD|Nicotinamideadenine dinucleotide|DPN|Diphosphopyridinenucleotide|Nadide| + 2,5-Dihydroxybenzoate

26. R17191
   NADH|DPNH|Reducednicotinamide adenine dinucleotide| + Oxygen + H+ + 4-Methylsalicylate ⇌ H2O + NAD+|NAD|Nicotinamideadenine dinucleotide|DPN|Diphosphopyridinenucleotide|Nadide| + CO2 + 4-Methylcatechol

27. R14185
   NADPH + Oxygen + H+ + Salicylate ⇌ H2O + NADP+|NADP|Nicotinamideadenine dinucleotide phosphate|beta-Nicotinamideadenine dinucleotide phosphate|TPN|Triphosphopyridinenucleotide| + 2,5-Dihydroxybenzoate

28. R131737
   5,6,7,8-Tetrahydro-2-naphthoic acid ⇌ CO2 + Tetralin

29. R132097
   Pyruvate + Salicylaldehyde ⇌ H2O + trans-o-Hydroxybenzylidenepyruvate

30. R132098
   Pyruvate + 3-Methylsalicylaldehyde ⇌ H2O + 2-Hydroxy-3-methylbenzalpyruvate

31. R133569
   2-Hydroxy-3-methylbenzalpyruvate ⇌ 2-Hydroxy-8-methylchromene-2-carboxylate

32. R132099
   Pyruvate + 3-Formylsalicylic acid ⇌ H2O + 2-Hydroxy-3-carboxybenzalpyruvate

33. R133570
   2-Hydroxy-3-carboxybenzalpyruvate ⇌ 2-Carboxy-2-hydroxy-8-carboxychromene

34. R132100
   Pyruvate + 4-Hydroxymethylsalicylaldehyde ⇌ H2O + 2-Hydroxy-4-hydroxymethylbenzalpyruvate

35. R133571
   2-Hydroxy-4-hydroxymethylbenzalpyruvate ⇌ 2-Hydroxy-7-hydroxymethylchromene-2-carboxylate

36. R132319
   Naphthyl-2-hydroxymethyl-succinyl CoA ⇌ H2O + Naphthyl-2-methylene-succinyl-CoA

Subsystem: Naphthalene degradation